AGORA2 Acinetobacter lwoffii NIPH 478: Glyoxylate and dicarboxylate metabolism
Organism: Acinetobacter lwoffii NIPH 478
11 reactions and 14 genes.

1. formamidase (FORAMD), EC 3.5.1.49
   Formamide + H2O => Formate + Ammonium  (cytosol)

2. Glycoaldehyde:CO2 ligase (GCALDL), EC 4.1.1.40
   CO2 + glycolaldehyde => H+ + 3-hydroxypyruvate  (cytosol)
   Genes: F923_RS07790
   MetaNetX MNXR3013

3. hydroxypyruvate isomerase (HPYRI), EC 5.3.1.22
   3-hydroxypyruvate <=> 2-Hydroxy-3-oxopropanoate  (cytosol)
   Genes: F923_RS00965
   MetaNetX MNXR3014

4. tartronate semialdehyde reductase irreversible (TRSAR)
   2-Hydroxy-3-oxopropanoate + H+ + NADH => D-glycerate + NAD+  (cytosol)
   Genes: F923_RS00970 or F923_RS00970

5. tartronate semialdehyde reductase, NADP (TRSARry), EC 1.1.1.60
   2-Hydroxy-3-oxopropanoate + H+ + NADPH <=> D-glycerate + NADP+  (cytosol)
   Genes: F923_RS00970 or F923_RS00970
   MetaNetX MNXR6034

6. glu-L[c]:ferredoxin oxidoreductase (transaminating) (GLFRDO), EC 1.4.7.1
   Oxidized ferredoxin + 2 L-glutamate <=> 2-Oxoglutarate + Reduced ferredoxin + L-glutamine  (cytosol)
   Genes: 1217668.3.816_5.peg
   MetaNetX MNXR35431

7. Glyoxylate synthase, reversible (GLXS), EC 2.3.3.9
   CoA + H+ + L-malate <=> Acetyl-CoA + glyoxylate + H2O  (cytosol)
   Genes: 1217668.3.783_45.peg
   MetaNetX MNXR3388

8. Glyoxylate Oxidase (GLXO1)
   glyoxylate + H2O + NAD+ => 2 H+ + NADH + oxalate(2-)  (cytosol)
   Genes: F923_RS13130 or F923_RS03950 or WP_005108350.1 or WP_005105935.1 or F923_RS00495
   MetaNetX MNXR100304

9. Glycolate dehydrogenase (NAD) (GLYCLTDx), EC 1.1.1.26
   glyoxylate + H+ + NADH => glycolate + NAD+  (cytosol)
   Genes: (F923_RS07165 and F923_RS07165) or F923_RS07165
   MetaNetX MNXR2759

10. Glycolate Dehydrogenase (NADP) (GLYCLTDy), EC 1.1.1.79
   glyoxylate + H+ + NADPH => glycolate + NADP+  (cytosol)
   Genes: F923_RS07165 and F923_RS07165
   Rhea 10995; KEGG R00465; MetaNetX MNXR100332

11. Phosphoglycolate Phosphatase (PGLYCP), EC 3.1.3.18
   2-phosphonatoglycolate(3-) + H2O => glycolate + phosphate  (cytosol)
   Genes: F923_RS11475 or WP_005108200.1 or F923_RS01475
   MetaNetX MNXR4193

Genes: F923_RS07790, 1217668.3.816_5.peg, F923_RS13130, F923_RS03950, WP_005108350.1, WP_005105935.1, F923_RS00495, 1217668.3.783_45.peg, F923_RS07165, F923_RS00965, F923_RS11475, WP_005108200.1, F923_RS01475, F923_RS00970